Path2Models BMID000000141396: Glycine, serine and threonine metabolism
Organism: Liberibacter asiaticus (strain psy62)
16 reactions and 14 genes.
The model assigns no subsystems; reactions are grouped by the KEGG pathway of their KEGG reaction, so a group may be only a fragment of its pathway. Arrows are two-way because the pipeline did not curate directions.

- ATP + L-aspartate(1-) <-> 4-phosphonato-L-aspartic acid(2-) + ADP in the intracellular. ATP:L-aspartate 4-phosphotransferase (EC 2.7.2.4), encoded by CLIBASIA_03850. KEGG R00480.
- H(+) + 4-phosphonato-L-aspartic acid(2-) + NADPH <-> L-aspartate 4-semialdehyde + NADP(+) + phosphate in the intracellular. L-Aspartate-4-semialdehyde:NADP+ oxidoreductase (phosphorylating) (EC 1.2.1.11), encoded by CLIBASIA_00960. KEGG R02291.
- H(+) + NADH(2-) + L-aspartate 4-semialdehyde <-> L-homoserine zwitterion + NAD(+) in the intracellular. L-Homoserine:NAD+ oxidoreductase (EC 1.1.1.3), encoded by CLIBASIA_03995. KEGG R01773.
- H(+) + O-phosphonato-L-homoserine(2-) + ADP <-> ATP + L-homoserine zwitterion in the intracellular. ATP:L-homoserine O-phosphotransferase (EC 2.7.1.39), encoded by CLIBASIA_03430. KEGG R01771.
- H(+) + L-aspartate 4-semialdehyde + NADPH <-> L-homoserine zwitterion + NADP(+) in the intracellular. L-homoserine:NADP+ oxidoreductase (EC 1.1.1.3), encoded by CLIBASIA_03995. KEGG R01775.
- H(+) + NADH(2-) + 3-phospho-hydroxypyruvate <-> 3-phospho-D-glycerate + NAD(+) in the intracellular. 3-Phospho-D-glycerate:NAD+ 2-oxidoreductase (EC 1.1.1.95), encoded by CLIBASIA_00175. KEGG R01513.
- 3-phospho-D-glycerate <-> 2-phospho-D-glycerate in the intracellular. 2-Phospho-D-glycerate 2,3-phosphomutase (EC 5.4.2.1, 5.4.2.4), encoded by CLIBASIA_00815. KEGG R01518.
- H(+) + NADH(2-) + lipoylprotein <-> dihydrolipoylprotein + NAD(+) in the intracellular. dihydrolipoylprotein:NAD+ oxidoreductase (EC 1.8.1.4), encoded by CLIBASIA_02810 or CLIBASIA_04775. KEGG R03815.
- NH4(+) + dihydrolipoylprotein + (6R)-5,10-methylenetetrahydrofolate <-> (6S)-5,6,7,8-tetrahydrofolate + S(8)-aminomethyldihydrolipoylprotein in the intracellular. S-aminomethyldihydrolipoylprotein:(6S)-tetrahydrofolate aminomethyltransferase (ammonia-forming) (EC 2.1.2.10), encoded by CLIBASIA_01170. KEGG R04125.
- (6R)-5,10-methylenetetrahydrofolate + H2O + glycine <-> L-serine + (6S)-5,6,7,8-tetrahydrofolate in the intracellular. 5,10-Methylenetetrahydrofolate:glycine hydroxymethyltransferase (EC 2.1.2.1), encoded by CLIBASIA_01170. KEGG R00945.
- H2O + O-phospho-L-serine <-> L-serine + phosphate in the intracellular. O-phospho-L-serine phosphohydrolase (EC 3.1.3.2, 3.1.3.26, 3.1.3.3, 3.1.3.8), encoded by CLIBASIA_04295. KEGG R00582.
- H(+) + CMP + 3-sn-phosphatidyl-L-serine <-> a CDP-diacylglycerol + L-serine in the intracellular. CDP-diacylglycerol:L-serine 3-phosphatidyltransferase (EC 2.7.8.8), encoded by CLIBASIA_02325. KEGG R01800.
- L-serine + glyoxylate <-> glycine + 3-hydroxypyruvate in the intracellular. L-Serine:glyoxylate aminotransferase (EC 2.6.1.45), encoded by CLIBASIA_01170. KEGG R00588.
- H(+) + glycine + succinyl-CoA(5-) <-> CoA + CO(2) + 5-aminolevulinate in the intracellular. succinyl-CoA:glycine C-succinyltransferase (decarboxylating) (EC 2.3.1.37), encoded by CLIBASIA_02455. KEGG R00830.
- 2-oxoglutarate + O-phospho-L-serine <-> 3-phospho-hydroxypyruvate + L-glutamate in the intracellular. 3-Phosphoserine:2-oxoglutarate aminotransferase (EC 2.6.1.52), encoded by CLIBASIA_00180. KEGG R04173.
- O-phosphonato-L-homoserine(2-) + H2O <-> L-threonine zwitterion + phosphate in the intracellular. O-phospho-L-homoserine phosphate-lyase (adding water;L-threonine-forming) (EC 4.2.3.1, 4.2.99.2), encoded by CLIBASIA_01750. KEGG R01466.